One subsystem of AGORA2 Blautia nov ERR1022378, a genome-scale metabolic model of Blautia nov ERR1022378, version 2.01: 133 reactions and 154 genes (part 1 of 2).

1. Acetaldehyde Reversible Transport
   Acetaldehyde [extracellular space] ⇌ Acetaldehyde [cytosol]

2. N-Acetyl-D-glucosamine transport via PEP:Pyr PTS, EC 2.7.1.69
   N-acetyl-D-glucosamine [extracellular space] + Phosphoenolpyruvate [cytosol] → N-acetyl-D-glucosamine 6-phosphate(2-) [cytosol] + Pyruvate [cytosol]
   Genes: unknown genes and (ERR1022378.contigs.RAST.CDS.2522 or ERR1022378.contigs.RAST.CDS.3722 or ERR1022378.contigs.RAST.CDS.977)

3. acetate transporter
   Acetate [extracellular space] ⇌ Acetate [cytosol]

4. Adenosylcobalamin transport via ABC system
   Adenosylcobalamin [extracellular space] + ATP [cytosol] + H2O [cytosol] → Adenosylcobalamin [cytosol] + ADP [cytosol] + H+ [cytosol] + phosphate [cytosol]
   Genes: ERR1022378.contigs.RAST.CDS.3001 and ERR1022378.contigs.RAST.CDS.3000 and ERR1022378.contigs.RAST.CDS.3002

5. L-alanyl-L-aspartate transport via ABC system
   L-alanyl-L-aspartate [extracellular space] + ATP [cytosol] + H2O [cytosol] → ADP [cytosol] + L-alanyl-L-aspartate [cytosol] + H+ [cytosol] + phosphate [cytosol]
   Genes: (ERR1022378.contigs.RAST.CDS.3221 or ERR1022378.contigs.RAST.CDS.2057 or ERR1022378.contigs.RAST.CDS.1463 or ERR1022378.contigs.RAST.CDS.1579 or ERR1022378.contigs.RAST.CDS.3083 or ERR1022378.contigs.RAST.CDS.2032) or (ERR1022378.contigs.RAST.CDS.1581 or ERR1022378.contigs.RAST.CDS.3085 or ERR1022378.contigs.RAST.CDS.1465 or ERR1022378.contigs.RAST.CDS.3219 or ERR1022378.contigs.RAST.CDS.2059) or (ERR1022378.contigs.RAST.CDS.3082 or ERR1022378.contigs.RAST.CDS.1464 or ERR1022378.contigs.RAST.CDS.1578 or ERR1022378.contigs.RAST.CDS.2058 or ERR1022378.contigs.RAST.CDS.2033 or ERR1022378.contigs.RAST.CDS.3220) or (ERR1022378.contigs.RAST.CDS.1467 or ERR1022378.contigs.RAST.CDS.2056 or ERR1022378.contigs.RAST.CDS.3222 or ERR1022378.contigs.RAST.CDS.1577 or ERR1022378.contigs.RAST.CDS.2034 or ERR1022378.contigs.RAST.CDS.3086)

6. L-alanyl-L-glutamine transport via ABC system
   L-alanyl-L-glutamine [extracellular space] + ATP [cytosol] + H2O [cytosol] → ADP [cytosol] + L-alanyl-L-glutamine [cytosol] + H+ [cytosol] + phosphate [cytosol]
   Genes: (ERR1022378.contigs.RAST.CDS.2032 or ERR1022378.contigs.RAST.CDS.3083 or ERR1022378.contigs.RAST.CDS.1579 or ERR1022378.contigs.RAST.CDS.2057 or ERR1022378.contigs.RAST.CDS.1463 or ERR1022378.contigs.RAST.CDS.3221) or (ERR1022378.contigs.RAST.CDS.1465 or ERR1022378.contigs.RAST.CDS.1581 or ERR1022378.contigs.RAST.CDS.3085 or ERR1022378.contigs.RAST.CDS.2059 or ERR1022378.contigs.RAST.CDS.3219) or (ERR1022378.contigs.RAST.CDS.1578 or ERR1022378.contigs.RAST.CDS.1464 or ERR1022378.contigs.RAST.CDS.3082 or ERR1022378.contigs.RAST.CDS.3220 or ERR1022378.contigs.RAST.CDS.2033 or ERR1022378.contigs.RAST.CDS.2058) or (ERR1022378.contigs.RAST.CDS.3222 or ERR1022378.contigs.RAST.CDS.3086 or ERR1022378.contigs.RAST.CDS.2034 or ERR1022378.contigs.RAST.CDS.1577 or ERR1022378.contigs.RAST.CDS.1467 or ERR1022378.contigs.RAST.CDS.2056)

7. L-alanyl-L-glutamate transport via ABC system
   L-alanyl-L-glutamate [extracellular space] + ATP [cytosol] + H2O [cytosol] → ADP [cytosol] + L-alanyl-L-glutamate [cytosol] + H+ [cytosol] + phosphate [cytosol]
   Genes: (ERR1022378.contigs.RAST.CDS.2057 or ERR1022378.contigs.RAST.CDS.1463 or ERR1022378.contigs.RAST.CDS.3221 or ERR1022378.contigs.RAST.CDS.3083 or ERR1022378.contigs.RAST.CDS.1579 or ERR1022378.contigs.RAST.CDS.2032) or (ERR1022378.contigs.RAST.CDS.3219 or ERR1022378.contigs.RAST.CDS.2059 or ERR1022378.contigs.RAST.CDS.1581 or ERR1022378.contigs.RAST.CDS.3085 or ERR1022378.contigs.RAST.CDS.1465) or (ERR1022378.contigs.RAST.CDS.1578 or ERR1022378.contigs.RAST.CDS.1464 or ERR1022378.contigs.RAST.CDS.3082 or ERR1022378.contigs.RAST.CDS.3220 or ERR1022378.contigs.RAST.CDS.2033 or ERR1022378.contigs.RAST.CDS.2058) or (ERR1022378.contigs.RAST.CDS.3222 or ERR1022378.contigs.RAST.CDS.2034 or ERR1022378.contigs.RAST.CDS.1577 or ERR1022378.contigs.RAST.CDS.3086 or ERR1022378.contigs.RAST.CDS.1467 or ERR1022378.contigs.RAST.CDS.2056)

8. L-alanylglycine transport via ABC system
   L-alanylglycine [extracellular space] + ATP [cytosol] + H2O [cytosol] → ADP [cytosol] + L-alanylglycine [cytosol] + H+ [cytosol] + phosphate [cytosol]
   Genes: (ERR1022378.contigs.RAST.CDS.3221 or ERR1022378.contigs.RAST.CDS.1463 or ERR1022378.contigs.RAST.CDS.2057 or ERR1022378.contigs.RAST.CDS.2032 or ERR1022378.contigs.RAST.CDS.1579 or ERR1022378.contigs.RAST.CDS.3083) or (ERR1022378.contigs.RAST.CDS.2059 or ERR1022378.contigs.RAST.CDS.3219 or ERR1022378.contigs.RAST.CDS.3085 or ERR1022378.contigs.RAST.CDS.1581 or ERR1022378.contigs.RAST.CDS.1465) or (ERR1022378.contigs.RAST.CDS.3220 or ERR1022378.contigs.RAST.CDS.2033 or ERR1022378.contigs.RAST.CDS.2058 or ERR1022378.contigs.RAST.CDS.1578 or ERR1022378.contigs.RAST.CDS.1464 or ERR1022378.contigs.RAST.CDS.3082) or (ERR1022378.contigs.RAST.CDS.2056 or ERR1022378.contigs.RAST.CDS.1467 or ERR1022378.contigs.RAST.CDS.3086 or ERR1022378.contigs.RAST.CDS.1577 or ERR1022378.contigs.RAST.CDS.2034 or ERR1022378.contigs.RAST.CDS.3222)

9. L-alanyl-L-histidine transport via ABC system
   L-alanyl-L-histidine [extracellular space] + ATP [cytosol] + H2O [cytosol] → ADP [cytosol] + L-alanyl-L-histidine [cytosol] + H+ [cytosol] + phosphate [cytosol]
   Genes: (ERR1022378.contigs.RAST.CDS.1579 or ERR1022378.contigs.RAST.CDS.3083 or ERR1022378.contigs.RAST.CDS.2032 or ERR1022378.contigs.RAST.CDS.3221 or ERR1022378.contigs.RAST.CDS.1463 or ERR1022378.contigs.RAST.CDS.2057) or (ERR1022378.contigs.RAST.CDS.3219 or ERR1022378.contigs.RAST.CDS.2059 or ERR1022378.contigs.RAST.CDS.1465 or ERR1022378.contigs.RAST.CDS.1581 or ERR1022378.contigs.RAST.CDS.3085) or (ERR1022378.contigs.RAST.CDS.2058 or ERR1022378.contigs.RAST.CDS.2033 or ERR1022378.contigs.RAST.CDS.3220 or ERR1022378.contigs.RAST.CDS.1464 or ERR1022378.contigs.RAST.CDS.1578 or ERR1022378.contigs.RAST.CDS.3082) or (ERR1022378.contigs.RAST.CDS.1467 or ERR1022378.contigs.RAST.CDS.2056 or ERR1022378.contigs.RAST.CDS.3222 or ERR1022378.contigs.RAST.CDS.3086 or ERR1022378.contigs.RAST.CDS.2034 or ERR1022378.contigs.RAST.CDS.1577)

10. L-alanyl-L-leucine transport via ABC system
   L-alanyl-L-leucine [extracellular space] + ATP [cytosol] + H2O [cytosol] → ADP [cytosol] + L-alanyl-L-leucine [cytosol] + H+ [cytosol] + phosphate [cytosol]
   Genes: (ERR1022378.contigs.RAST.CDS.2032 or ERR1022378.contigs.RAST.CDS.3083 or ERR1022378.contigs.RAST.CDS.1579 or ERR1022378.contigs.RAST.CDS.1463 or ERR1022378.contigs.RAST.CDS.2057 or ERR1022378.contigs.RAST.CDS.3221) or (ERR1022378.contigs.RAST.CDS.3219 or ERR1022378.contigs.RAST.CDS.2059 or ERR1022378.contigs.RAST.CDS.1581 or ERR1022378.contigs.RAST.CDS.3085 or ERR1022378.contigs.RAST.CDS.1465) or (ERR1022378.contigs.RAST.CDS.2033 or ERR1022378.contigs.RAST.CDS.3220 or ERR1022378.contigs.RAST.CDS.2058 or ERR1022378.contigs.RAST.CDS.3082 or ERR1022378.contigs.RAST.CDS.1578 or ERR1022378.contigs.RAST.CDS.1464) or (ERR1022378.contigs.RAST.CDS.2056 or ERR1022378.contigs.RAST.CDS.1467 or ERR1022378.contigs.RAST.CDS.2034 or ERR1022378.contigs.RAST.CDS.1577 or ERR1022378.contigs.RAST.CDS.3086 or ERR1022378.contigs.RAST.CDS.3222)

11. L-alanyl-L-threonine transport via ABC system
   L-alanyl-L-threonine [extracellular space] + ATP [cytosol] + H2O [cytosol] → ADP [cytosol] + L-alanyl-L-threonine [cytosol] + H+ [cytosol] + phosphate [cytosol]
   Genes: (ERR1022378.contigs.RAST.CDS.3083 or ERR1022378.contigs.RAST.CDS.1579 or ERR1022378.contigs.RAST.CDS.2032 or ERR1022378.contigs.RAST.CDS.2057 or ERR1022378.contigs.RAST.CDS.1463 or ERR1022378.contigs.RAST.CDS.3221) or (ERR1022378.contigs.RAST.CDS.1465 or ERR1022378.contigs.RAST.CDS.3085 or ERR1022378.contigs.RAST.CDS.1581 or ERR1022378.contigs.RAST.CDS.3219 or ERR1022378.contigs.RAST.CDS.2059) or (ERR1022378.contigs.RAST.CDS.2058 or ERR1022378.contigs.RAST.CDS.2033 or ERR1022378.contigs.RAST.CDS.3220 or ERR1022378.contigs.RAST.CDS.1464 or ERR1022378.contigs.RAST.CDS.1578 or ERR1022378.contigs.RAST.CDS.3082) or (ERR1022378.contigs.RAST.CDS.2056 or ERR1022378.contigs.RAST.CDS.1467 or ERR1022378.contigs.RAST.CDS.3086 or ERR1022378.contigs.RAST.CDS.2034 or ERR1022378.contigs.RAST.CDS.1577 or ERR1022378.contigs.RAST.CDS.3222)

12. L-Alanine Reversible Transport via Proton Symport
   L-alanine [extracellular space] + H+ [extracellular space] ⇌ L-alanine [cytosol] + H+ [cytosol]
   Genes: ERR1022378.contigs.RAST.CDS.2005

13. arbutin transport via PEP:Pyr PTS
   Arbutin [extracellular space] + Phosphoenolpyruvate [cytosol] → Arbutin 6-phosphate [cytosol] + Pyruvate [cytosol]
   Genes: unknown genes and (ERR1022378.contigs.RAST.CDS.2522 or ERR1022378.contigs.RAST.CDS.3722 or ERR1022378.contigs.RAST.CDS.977)

14. L-arabinose transport via ABC system, EC 3.6.3.17
   L-arabinose [extracellular space] + ATP [cytosol] + H2O [cytosol] → ADP [cytosol] + L-arabinose [cytosol] + H+ [cytosol] + phosphate [cytosol]
   Genes: ((ERR1022378.contigs.RAST.CDS.1884 or ERR1022378.contigs.RAST.CDS.3137 or ERR1022378.contigs.RAST.CDS.690 or ERR1022378.contigs.RAST.CDS.1654 or ERR1022378.contigs.RAST.CDS.2658) and (ERR1022378.contigs.RAST.CDS.3138 or ERR1022378.contigs.RAST.CDS.1653 or ERR1022378.contigs.RAST.CDS.2657 or ERR1022378.contigs.RAST.CDS.3324) and (ERR1022378.contigs.RAST.CDS.1885 or ERR1022378.contigs.RAST.CDS.2659 or ERR1022378.contigs.RAST.CDS.3136 or ERR1022378.contigs.RAST.CDS.1655 or ERR1022378.contigs.RAST.CDS.689)) or ERR1022378.contigs.RAST.CDS.3682 or ERR1022378.contigs.RAST.CDS.2893 or ERR1022378.contigs.RAST.CDS.2894 or ERR1022378.contigs.RAST.CDS.2895

15. Biotin transport via ABC system
   ATP [cytosol] + Biotin [extracellular space] + H2O [cytosol] → ADP [cytosol] + Biotin [cytosol] + H+ [cytosol] + phosphate [cytosol]
   Genes: ERR1022378.contigs.RAST.CDS.814

16. butanesulfonate transport via ABC system
   ATP [cytosol] + butanesulfonate [extracellular space] + H2O [cytosol] → ADP [cytosol] + butanesulfonate [cytosol] + H+ [cytosol] + phosphate [cytosol]
   Genes: (ERR1022378.contigs.RAST.CDS.1144 or ERR1022378.contigs.RAST.CDS.1947 or ERR1022378.contigs.RAST.CDS.1946) and ERR1022378.contigs.RAST.CDS.1143 and unknown gene

17. Calcium transport via proton antiport, irreversible
   calcium(2+) [extracellular space] + H+ [cytosol] → calcium(2+) [cytosol] + H+ [extracellular space]

18. Cob(1)alamin transport via ABC system, EC 3.6.3.33
   ATP [cytosol] + Cob(I)alamin [extracellular space] + H2O [cytosol] → ADP [cytosol] + Cob(I)alamin [cytosol] + H+ [cytosol] + phosphate [cytosol]
   Genes: ERR1022378.contigs.RAST.CDS.3001 and ERR1022378.contigs.RAST.CDS.3002 and unknown gene and ERR1022378.contigs.RAST.CDS.3000

19. Cob(II)alamin transport via ABC system
   ATP [cytosol] + Cob(II)alamin [extracellular space] + H2O [cytosol] → ADP [cytosol] + Cob(II)alamin [cytosol] + H+ [cytosol] + phosphate [cytosol]
   Genes: ERR1022378.contigs.RAST.CDS.3001 and ERR1022378.contigs.RAST.CDS.3002 and ERR1022378.contigs.RAST.CDS.3000

20. cadmium transport out via ABC system, EC 3.6.3.3, 3.6.3.46
   ATP [cytosol] + Cadmium [cytosol] + H2O [cytosol] → ADP [cytosol] + Cadmium [extracellular space] + H+ [cytosol] + phosphate [cytosol]
   Genes: ERR1022378.contigs.RAST.CDS.3588 or ERR1022378.contigs.RAST.CDS.2319 or ERR1022378.contigs.RAST.CDS.2315

21. L-cysteinylglycine transport via ABC system
   ATP [cytosol] + L-cysteinylglycine [extracellular space] + H2O [cytosol] → ADP [cytosol] + L-cysteinylglycine [cytosol] + H+ [cytosol] + phosphate [cytosol]
   Genes: (ERR1022378.contigs.RAST.CDS.3083 or ERR1022378.contigs.RAST.CDS.1579 or ERR1022378.contigs.RAST.CDS.2032 or ERR1022378.contigs.RAST.CDS.2057 or ERR1022378.contigs.RAST.CDS.1463 or ERR1022378.contigs.RAST.CDS.3221) or (ERR1022378.contigs.RAST.CDS.3085 or ERR1022378.contigs.RAST.CDS.1581 or ERR1022378.contigs.RAST.CDS.1465 or ERR1022378.contigs.RAST.CDS.3219 or ERR1022378.contigs.RAST.CDS.2059) or (ERR1022378.contigs.RAST.CDS.1578 or ERR1022378.contigs.RAST.CDS.1464 or ERR1022378.contigs.RAST.CDS.3082 or ERR1022378.contigs.RAST.CDS.3220 or ERR1022378.contigs.RAST.CDS.2033 or ERR1022378.contigs.RAST.CDS.2058) or (ERR1022378.contigs.RAST.CDS.2056 or ERR1022378.contigs.RAST.CDS.1467 or ERR1022378.contigs.RAST.CDS.1577 or ERR1022378.contigs.RAST.CDS.2034 or ERR1022378.contigs.RAST.CDS.3086 or ERR1022378.contigs.RAST.CDS.3222)

22. CO2 Transporter via Diffusion
   CO2 [extracellular space] ⇌ CO2 [cytosol]

23. cobalt transport in/out via permease (no H+)
   Co2+ [cytosol] ⇌ Co2+ [extracellular space]
   Genes: ERR1022378.contigs.RAST.CDS.2256

24. chromate transport out via proton antiport
   chromate [cytosol] + H+ [extracellular space] ⇌ chromate [extracellular space] + H+ [cytosol]
   Genes: ERR1022378.contigs.RAST.CDS.1939

25. D-Alanine Transport via Proton Symport
   D-alanine [extracellular space] + H+ [extracellular space] ⇌ D-alanine [cytosol] + H+ [cytosol]
   Genes: ERR1022378.contigs.RAST.CDS.2005

26. M-diaminopimelic acid ABC transport
   meso-2,6-Diaminoheptanedioate [extracellular space] + ATP [cytosol] + H2O [cytosol] → meso-2,6-Diaminoheptanedioate [cytosol] + ADP [cytosol] + H+ [cytosol] + phosphate [cytosol]

27. Fatty acid (dodecanoate) transport via facilitated irreversible diffusion
   laurate [extracellular space] ⇌ laurate [cytosol]

28. Dextrin uptake via ABC transporter
   ATP [cytosol] + Dextrin [extracellular space] + H2O [cytosol] → ADP [cytosol] + Dextrin [cytosol] + H+ [cytosol] + phosphate [cytosol]

29. Deoxyribose transport via ABC system
   ATP [cytosol] + 2-deoxy-D-ribose [extracellular space] + H2O [cytosol] → ADP [cytosol] + 2-deoxy-D-ribose [cytosol] + H+ [cytosol] + phosphate [cytosol]
   Genes: (ERR1022378.contigs.RAST.CDS.611 or ERR1022378.contigs.RAST.CDS.3098 or ERR1022378.contigs.RAST.CDS.2192 or ERR1022378.contigs.RAST.CDS.3395 or ERR1022378.contigs.RAST.CDS.2669 or ERR1022378.contigs.RAST.CDS.131 or ERR1022378.contigs.RAST.CDS.3075 or ERR1022378.contigs.RAST.CDS.1342 or ERR1022378.contigs.RAST.CDS.1102 or ERR1022378.contigs.RAST.CDS.600 or ERR1022378.contigs.RAST.CDS.3058 or ERR1022378.contigs.RAST.CDS.1478 or ERR1022378.contigs.RAST.CDS.421 or ERR1022378.contigs.RAST.CDS.2218 or ERR1022378.contigs.RAST.CDS.3053) and (ERR1022378.contigs.RAST.CDS.2194 or ERR1022378.contigs.RAST.CDS.3055 or ERR1022378.contigs.RAST.CDS.2671) and unknown gene and (ERR1022378.contigs.RAST.CDS.422 or ERR1022378.contigs.RAST.CDS.1101 or ERR1022378.contigs.RAST.CDS.613 or ERR1022378.contigs.RAST.CDS.2670 or ERR1022378.contigs.RAST.CDS.3076 or ERR1022378.contigs.RAST.CDS.3389 or ERR1022378.contigs.RAST.CDS.2219 or ERR1022378.contigs.RAST.CDS.1353 or ERR1022378.contigs.RAST.CDS.3054 or ERR1022378.contigs.RAST.CDS.3396 or ERR1022378.contigs.RAST.CDS.1344 or ERR1022378.contigs.RAST.CDS.2193)

30. D-Lactate Transport via Proton Symport
   H+ [extracellular space] + D-lactate [extracellular space] ⇌ H+ [cytosol] + D-lactate [cytosol]

31. ethanesulfonate transport via ABC system
   ATP [cytosol] + ethanesulfonate [extracellular space] + H2O [cytosol] → ADP [cytosol] + ethanesulfonate [cytosol] + H+ [cytosol] + phosphate [cytosol]
   Genes: unknown gene and ERR1022378.contigs.RAST.CDS.1143 and (ERR1022378.contigs.RAST.CDS.1947 or ERR1022378.contigs.RAST.CDS.1946 or ERR1022378.contigs.RAST.CDS.1144)

32. ethanol reversible transport via proton symport
   Ethanol [extracellular space] + H+ [extracellular space] ⇌ Ethanol [cytosol] + H+ [cytosol]

33. iron (II) transport via ABC system
   ATP [cytosol] + Fe2+ [extracellular space] + H2O [cytosol] → ADP [cytosol] + Fe2+ [cytosol] + H+ [cytosol] + phosphate [cytosol]
   Genes: ERR1022378.contigs.RAST.CDS.555 or ERR1022378.contigs.RAST.CDS.2312

34. iron (III) transport via ABC system, EC 3.6.3.30
   ATP [cytosol] + Fe3+ [extracellular space] + H2O [cytosol] → ADP [cytosol] + Fe3+ [cytosol] + H+ [cytosol] + phosphate [cytosol]

35. Folate Transport via Proton Symport
   Folate [extracellular space] + H+ [extracellular space] ⇌ Folate [cytosol] + H+ [cytosol]

36. formate transport via diffusion
   Formate [extracellular space] ⇌ Formate [cytosol]

37. D-fructose transport via PEP:Pyr PTS
   D-Fructose [extracellular space] + Phosphoenolpyruvate [cytosol] → D-Fructose 1-phosphate [cytosol] + Pyruvate [cytosol]
   Genes: unknown genes and (ERR1022378.contigs.RAST.CDS.977 or ERR1022378.contigs.RAST.CDS.3722 or ERR1022378.contigs.RAST.CDS.2522) and unknown genes

38. fumarate irreversible transport via symport
   Fumarate [extracellular space] + H+ [extracellular space] → Fumarate [cytosol] + H+ [cytosol]

39. Galactitol transport via PEP:Pyr PTS
   galactitol [extracellular space] + Phosphoenolpyruvate [cytosol] → Galactitol 1-phosphate [cytosol] + Pyruvate [cytosol]
   Genes: unknown gene and (ERR1022378.contigs.RAST.CDS.977 or ERR1022378.contigs.RAST.CDS.3722 or ERR1022378.contigs.RAST.CDS.2522) and unknown genes

40. D-galactose transport via ABC system, EC 3.6.3.17
   ATP [cytosol] + D-Galactose [extracellular space] + H2O [cytosol] → ADP [cytosol] + D-Galactose [cytosol] + H+ [cytosol] + phosphate [cytosol]
   Genes: ERR1022378.contigs.RAST.CDS.3039 and ERR1022378.contigs.RAST.CDS.3038 and (ERR1022378.contigs.RAST.CDS.3037 or ERR1022378.contigs.RAST.CDS.3043)

41. D-glucosamine transport via PEP:Pyr PTS
   D-Glucosamine [extracellular space] + Phosphoenolpyruvate [cytosol] → D-Glucosamine 6-phosphate [cytosol] + Pyruvate [cytosol]
   Genes: (ERR1022378.contigs.RAST.CDS.2522 or ERR1022378.contigs.RAST.CDS.3722 or ERR1022378.contigs.RAST.CDS.977) and unknown gene

42. D-glucose transport via ABC system, EC 3.6.3.17
   ATP [cytosol] + D-glucose [extracellular space] + H2O [cytosol] → ADP [cytosol] + D-glucose [cytosol] + H+ [cytosol] + phosphate [cytosol]
   Genes: ((ERR1022378.contigs.RAST.CDS.2658 or ERR1022378.contigs.RAST.CDS.1654 or ERR1022378.contigs.RAST.CDS.690 or ERR1022378.contigs.RAST.CDS.3137 or ERR1022378.contigs.RAST.CDS.1884) and (ERR1022378.contigs.RAST.CDS.2657 or ERR1022378.contigs.RAST.CDS.3324 or ERR1022378.contigs.RAST.CDS.1653 or ERR1022378.contigs.RAST.CDS.3138) and (ERR1022378.contigs.RAST.CDS.689 or ERR1022378.contigs.RAST.CDS.1655 or ERR1022378.contigs.RAST.CDS.3136 or ERR1022378.contigs.RAST.CDS.1885 or ERR1022378.contigs.RAST.CDS.2659)) or ERR1022378.contigs.RAST.CDS.3682

43. D-glucose transport via PEP:Pyr PTS
   D-glucose [extracellular space] + Phosphoenolpyruvate [cytosol] → D-Glucose 6-phosphate [cytosol] + Pyruvate [cytosol]
   Genes: unknown genes and ERR1022378.contigs.RAST.CDS.3722) or ((ERR1022378.contigs.RAST.CDS.2522 or ERR1022378.contigs.RAST.CDS.3722 or ERR1022378.contigs.RAST.CDS.977) and ERR1022378.contigs.RAST.CDS.3722 and unknown genes or (ERR1022378.contigs.RAST.CDS.3199 and ERR1022378.contigs.RAST.CDS.3199)

44. L-glutamate transport via ABC system, EC 3.6.3.21
   ATP [cytosol] + L-glutamate [extracellular space] + H2O [cytosol] → ADP [cytosol] + L-glutamate [cytosol] + H+ [cytosol] + phosphate [cytosol]
   Genes: ERR1022378.contigs.RAST.CDS.231

45. Glycyl-L-asparagine transport via ABC system
   ATP [cytosol] + Glycyl-L-asparagine [extracellular space] + H2O [cytosol] → ADP [cytosol] + Glycyl-L-asparagine [cytosol] + H+ [cytosol] + phosphate [cytosol]
   Genes: (ERR1022378.contigs.RAST.CDS.2057 or ERR1022378.contigs.RAST.CDS.1463 or ERR1022378.contigs.RAST.CDS.3221 or ERR1022378.contigs.RAST.CDS.3083 or ERR1022378.contigs.RAST.CDS.1579 or ERR1022378.contigs.RAST.CDS.2032) or (ERR1022378.contigs.RAST.CDS.1465 or ERR1022378.contigs.RAST.CDS.1581 or ERR1022378.contigs.RAST.CDS.3085 or ERR1022378.contigs.RAST.CDS.2059 or ERR1022378.contigs.RAST.CDS.3219) or (ERR1022378.contigs.RAST.CDS.1578 or ERR1022378.contigs.RAST.CDS.1464 or ERR1022378.contigs.RAST.CDS.3082 or ERR1022378.contigs.RAST.CDS.2033 or ERR1022378.contigs.RAST.CDS.3220 or ERR1022378.contigs.RAST.CDS.2058) or (ERR1022378.contigs.RAST.CDS.1577 or ERR1022378.contigs.RAST.CDS.2034 or ERR1022378.contigs.RAST.CDS.3086 or ERR1022378.contigs.RAST.CDS.3222 or ERR1022378.contigs.RAST.CDS.2056 or ERR1022378.contigs.RAST.CDS.1467)

46. Glycyl-L-aspartate transport via ABC system
   ATP [cytosol] + Glycyl-L-aspartate [extracellular space] + H2O [cytosol] → ADP [cytosol] + Glycyl-L-aspartate [cytosol] + H+ [cytosol] + phosphate [cytosol]
   Genes: (ERR1022378.contigs.RAST.CDS.2032 or ERR1022378.contigs.RAST.CDS.1579 or ERR1022378.contigs.RAST.CDS.3083 or ERR1022378.contigs.RAST.CDS.3221 or ERR1022378.contigs.RAST.CDS.1463 or ERR1022378.contigs.RAST.CDS.2057) or (ERR1022378.contigs.RAST.CDS.1581 or ERR1022378.contigs.RAST.CDS.3085 or ERR1022378.contigs.RAST.CDS.1465 or ERR1022378.contigs.RAST.CDS.2059 or ERR1022378.contigs.RAST.CDS.3219) or (ERR1022378.contigs.RAST.CDS.2058 or ERR1022378.contigs.RAST.CDS.2033 or ERR1022378.contigs.RAST.CDS.3220 or ERR1022378.contigs.RAST.CDS.1464 or ERR1022378.contigs.RAST.CDS.1578 or ERR1022378.contigs.RAST.CDS.3082) or (ERR1022378.contigs.RAST.CDS.2056 or ERR1022378.contigs.RAST.CDS.1467 or ERR1022378.contigs.RAST.CDS.2034 or ERR1022378.contigs.RAST.CDS.1577 or ERR1022378.contigs.RAST.CDS.3086 or ERR1022378.contigs.RAST.CDS.3222)

47. sn-Glycerol 3-phosphate transport via ABC system, EC 3.6.3.20
   ATP [cytosol] + Glycerol 3-phosphate [extracellular space] + H2O [cytosol] → ADP [cytosol] + Glycerol 3-phosphate [cytosol] + H+ [cytosol] + phosphate [cytosol]
   Genes: ERR1022378.contigs.RAST.CDS.541

48. Gly-Cys ABC transporter
   ATP [cytosol] + Gly-Cys [extracellular space] + H2O [cytosol] → ADP [cytosol] + Gly-Cys [cytosol] + H+ [cytosol] + phosphate [cytosol]
   Genes: (ERR1022378.contigs.RAST.CDS.2032 or ERR1022378.contigs.RAST.CDS.1579 or ERR1022378.contigs.RAST.CDS.3083 or ERR1022378.contigs.RAST.CDS.3221 or ERR1022378.contigs.RAST.CDS.1463 or ERR1022378.contigs.RAST.CDS.2057) or (ERR1022378.contigs.RAST.CDS.3219 or ERR1022378.contigs.RAST.CDS.2059 or ERR1022378.contigs.RAST.CDS.1581 or ERR1022378.contigs.RAST.CDS.3085 or ERR1022378.contigs.RAST.CDS.1465) or (ERR1022378.contigs.RAST.CDS.2033 or ERR1022378.contigs.RAST.CDS.3220 or ERR1022378.contigs.RAST.CDS.2058 or ERR1022378.contigs.RAST.CDS.1578 or ERR1022378.contigs.RAST.CDS.1464 or ERR1022378.contigs.RAST.CDS.3082) or (ERR1022378.contigs.RAST.CDS.3222 or ERR1022378.contigs.RAST.CDS.3086 or ERR1022378.contigs.RAST.CDS.2034 or ERR1022378.contigs.RAST.CDS.1577 or ERR1022378.contigs.RAST.CDS.1467 or ERR1022378.contigs.RAST.CDS.2056)

49. Glycyl-L-glutamine transport via ABC system
   ATP [cytosol] + Glycyl-L-glutamine [extracellular space] + H2O [cytosol] → ADP [cytosol] + Glycyl-L-glutamine [cytosol] + H+ [cytosol] + phosphate [cytosol]
   Genes: (ERR1022378.contigs.RAST.CDS.2032 or ERR1022378.contigs.RAST.CDS.1579 or ERR1022378.contigs.RAST.CDS.3083 or ERR1022378.contigs.RAST.CDS.3221 or ERR1022378.contigs.RAST.CDS.1463 or ERR1022378.contigs.RAST.CDS.2057) or (ERR1022378.contigs.RAST.CDS.2059 or ERR1022378.contigs.RAST.CDS.3219 or ERR1022378.contigs.RAST.CDS.1465 or ERR1022378.contigs.RAST.CDS.1581 or ERR1022378.contigs.RAST.CDS.3085) or (ERR1022378.contigs.RAST.CDS.3082 or ERR1022378.contigs.RAST.CDS.1464 or ERR1022378.contigs.RAST.CDS.1578 or ERR1022378.contigs.RAST.CDS.2058 or ERR1022378.contigs.RAST.CDS.2033 or ERR1022378.contigs.RAST.CDS.3220) or (ERR1022378.contigs.RAST.CDS.3222 or ERR1022378.contigs.RAST.CDS.3086 or ERR1022378.contigs.RAST.CDS.1577 or ERR1022378.contigs.RAST.CDS.2034 or ERR1022378.contigs.RAST.CDS.1467 or ERR1022378.contigs.RAST.CDS.2056)

50. Glycyl-L-glutamate transport via ABC system
   ATP [cytosol] + Glycyl-L-glutamate [extracellular space] + H2O [cytosol] → ADP [cytosol] + Glycyl-L-glutamate [cytosol] + H+ [cytosol] + phosphate [cytosol]
   Genes: (ERR1022378.contigs.RAST.CDS.1579 or ERR1022378.contigs.RAST.CDS.3083 or ERR1022378.contigs.RAST.CDS.2032 or ERR1022378.contigs.RAST.CDS.3221 or ERR1022378.contigs.RAST.CDS.2057 or ERR1022378.contigs.RAST.CDS.1463) or (ERR1022378.contigs.RAST.CDS.1581 or ERR1022378.contigs.RAST.CDS.3085 or ERR1022378.contigs.RAST.CDS.1465 or ERR1022378.contigs.RAST.CDS.3219 or ERR1022378.contigs.RAST.CDS.2059) or (ERR1022378.contigs.RAST.CDS.2033 or ERR1022378.contigs.RAST.CDS.3220 or ERR1022378.contigs.RAST.CDS.2058 or ERR1022378.contigs.RAST.CDS.3082 or ERR1022378.contigs.RAST.CDS.1578 or ERR1022378.contigs.RAST.CDS.1464) or (ERR1022378.contigs.RAST.CDS.2034 or ERR1022378.contigs.RAST.CDS.1577 or ERR1022378.contigs.RAST.CDS.3086 or ERR1022378.contigs.RAST.CDS.3222 or ERR1022378.contigs.RAST.CDS.2056 or ERR1022378.contigs.RAST.CDS.1467)

51. Transport of Glycylleucine by the Apical Pept1 Amino Acid Transporters
   Glycylleucine [extracellular space] + H+ [extracellular space] → Glycylleucine [cytosol] + H+ [cytosol]
   Genes: (ERR1022378.contigs.RAST.CDS.2032 or ERR1022378.contigs.RAST.CDS.1579 or ERR1022378.contigs.RAST.CDS.3083 or ERR1022378.contigs.RAST.CDS.3221 or ERR1022378.contigs.RAST.CDS.2057 or ERR1022378.contigs.RAST.CDS.1463) or (ERR1022378.contigs.RAST.CDS.1465 or ERR1022378.contigs.RAST.CDS.1581 or ERR1022378.contigs.RAST.CDS.3085 or ERR1022378.contigs.RAST.CDS.2059 or ERR1022378.contigs.RAST.CDS.3219) or (ERR1022378.contigs.RAST.CDS.2058 or ERR1022378.contigs.RAST.CDS.2033 or ERR1022378.contigs.RAST.CDS.3220 or ERR1022378.contigs.RAST.CDS.3082 or ERR1022378.contigs.RAST.CDS.1464 or ERR1022378.contigs.RAST.CDS.1578) or (ERR1022378.contigs.RAST.CDS.3086 or ERR1022378.contigs.RAST.CDS.2034 or ERR1022378.contigs.RAST.CDS.1577 or ERR1022378.contigs.RAST.CDS.3222 or ERR1022378.contigs.RAST.CDS.2056 or ERR1022378.contigs.RAST.CDS.1467)

52. Glycyl-L-methionine transport via ABC system
   ATP [cytosol] + Glycyl-L-methionine [extracellular space] + H2O [cytosol] → ADP [cytosol] + Glycyl-L-methionine [cytosol] + H+ [cytosol] + phosphate [cytosol]
   Genes: (ERR1022378.contigs.RAST.CDS.3083 or ERR1022378.contigs.RAST.CDS.1579 or ERR1022378.contigs.RAST.CDS.2032 or ERR1022378.contigs.RAST.CDS.2057 or ERR1022378.contigs.RAST.CDS.1463 or ERR1022378.contigs.RAST.CDS.3221) or (ERR1022378.contigs.RAST.CDS.1465 or ERR1022378.contigs.RAST.CDS.3085 or ERR1022378.contigs.RAST.CDS.1581 or ERR1022378.contigs.RAST.CDS.2059 or ERR1022378.contigs.RAST.CDS.3219) or (ERR1022378.contigs.RAST.CDS.2058 or ERR1022378.contigs.RAST.CDS.3220 or ERR1022378.contigs.RAST.CDS.2033 or ERR1022378.contigs.RAST.CDS.3082 or ERR1022378.contigs.RAST.CDS.1464 or ERR1022378.contigs.RAST.CDS.1578) or (ERR1022378.contigs.RAST.CDS.3086 or ERR1022378.contigs.RAST.CDS.1577 or ERR1022378.contigs.RAST.CDS.2034 or ERR1022378.contigs.RAST.CDS.3222 or ERR1022378.contigs.RAST.CDS.2056 or ERR1022378.contigs.RAST.CDS.1467)

53. Glycyl-L-phenylalanine transport via ABC system
   ATP [cytosol] + Glycylphenylalanine [extracellular space] + H2O [cytosol] → ADP [cytosol] + Glycylphenylalanine [cytosol] + H+ [cytosol] + phosphate [cytosol]
   Genes: (ERR1022378.contigs.RAST.CDS.2057 or ERR1022378.contigs.RAST.CDS.1463 or ERR1022378.contigs.RAST.CDS.3221 or ERR1022378.contigs.RAST.CDS.2032 or ERR1022378.contigs.RAST.CDS.3083 or ERR1022378.contigs.RAST.CDS.1579) or (ERR1022378.contigs.RAST.CDS.1465 or ERR1022378.contigs.RAST.CDS.3085 or ERR1022378.contigs.RAST.CDS.1581 or ERR1022378.contigs.RAST.CDS.3219 or ERR1022378.contigs.RAST.CDS.2059) or (ERR1022378.contigs.RAST.CDS.2058 or ERR1022378.contigs.RAST.CDS.3220 or ERR1022378.contigs.RAST.CDS.2033 or ERR1022378.contigs.RAST.CDS.1464 or ERR1022378.contigs.RAST.CDS.1578 or ERR1022378.contigs.RAST.CDS.3082) or (ERR1022378.contigs.RAST.CDS.2056 or ERR1022378.contigs.RAST.CDS.1467 or ERR1022378.contigs.RAST.CDS.3086 or ERR1022378.contigs.RAST.CDS.2034 or ERR1022378.contigs.RAST.CDS.1577 or ERR1022378.contigs.RAST.CDS.3222)

Subsystem: Transport, extracellular